Medicago_truncatula_SEED_model (dengxiao01/model_contorl): Valine, leucine and isoleucine degradation
Organism: Medicago truncatula
9 reactions and 3 genes.
The model file names no subsystems; reactions are grouped by the subsystem or pathway that their identifiers have in BiGG, VMH, KEGG or MetaCyc, so a group may be only a fragment of its pathway.

- 2-Oxoglutarate + L-Isoleucine <-> L-Glutamate + 3MOP in the cytosol_0. Isoleucine transaminase (EC 2.6.1.42), encoded by Medtr4g092590.1 or Medtr5g014960.1 or Medtr3g103580.1.
- 2-Oxoglutarate + L-Leucine <-> L-Glutamate + 4MOP in the cytosol_0. branched chain amino acid transaminase (EC 2.6.1.42, 2.6.1.6, 2.6.1.67), encoded by Medtr4g092590.1 or Medtr5g014960.1 or Medtr3g103580.1.
- 2-Oxoglutarate + L-Valine <-> L-Glutamate + 3-Methyl-2-oxobutanoate in the cytosol_0. Valine transaminase (EC 2.6.1.42, 2.6.1.6), encoded by Medtr4g092590.1 or Medtr5g014960.1 or Medtr3g103580.1.
- 2-Oxoglutarate + L-Isoleucine <-> L-Glutamate + 3MOP in the stroma_0. Isoleucine transaminase d0 (EC 2.6.1.42), encoded by Medtr4g092590.1 or Medtr5g014960.1 or Medtr3g103580.1.
- 2-Oxoglutarate + L-Leucine <-> L-Glutamate + 4MOP in the stroma_0. branched chain amino acid transaminase d0 (EC 2.6.1.42, 2.6.1.6, 2.6.1.67), encoded by Medtr4g092590.1 or Medtr5g014960.1 or Medtr3g103580.1.
- 2-Oxoglutarate + L-Valine <-> L-Glutamate + 3-Methyl-2-oxobutanoate in the stroma_0. Valine transaminase d0 (EC 2.6.1.42, 2.6.1.6), encoded by Medtr4g092590.1 or Medtr5g014960.1 or Medtr3g103580.1.
- 2-Oxoglutarate + L-Isoleucine <-> L-Glutamate + 3MOP in the mitochondria_0. Isoleucine transaminase m0 (EC 2.6.1.42), encoded by Medtr4g092590.1 or Medtr5g014960.1 or Medtr3g103580.1.
- 2-Oxoglutarate + L-Leucine <-> L-Glutamate + 4MOP in the mitochondria_0. branched chain amino acid transaminase m0 (EC 2.6.1.42, 2.6.1.6, 2.6.1.67), encoded by Medtr4g092590.1 or Medtr5g014960.1 or Medtr3g103580.1.
- 2-Oxoglutarate + L-Valine <-> L-Glutamate + 3-Methyl-2-oxobutanoate in the mitochondria_0. Valine transaminase m0 (EC 2.6.1.42, 2.6.1.6), encoded by Medtr4g092590.1 or Medtr5g014960.1 or Medtr3g103580.1.

Genes: Medtr4g092590.1, Medtr5g014960.1, Medtr3g103580.1